One subsystem of faecalibacterium_taiwanense (brovolia/bacmodel), a genome-scale metabolic model of Faecalibacterium taiwanense: 23 reactions and 5 genes.

1. ATP:acetate phosphotransferase, EC 2.7.2.1
   ATP + Acetate <=> ADP + Acetylphosphate  (cytosol)
   Genes: scaffold5_size311984_32

2. acetyl-CoA:phosphate acetyltransferase, EC 2.3.1.8
   Phosphate + Acetyl-CoA <=> CoA + Acetylphosphate  (cytosol)
   Genes: scaffold3_size318724_201

3. Ethanol:NAD+ oxidoreductase, EC 1.1.1.1
   NAD + Ethanol <=> H+ + NADH + Acetaldehyde  (cytosol)
   Genes: scaffold1_size448814_174 or scaffold4_size319973_185

4. acetaldehyde:NAD+ oxidoreductase (CoA-acetylating), EC 1.2.1.10
   NAD + CoA + Acetaldehyde <=> H+ + NADH + Acetyl-CoA  (cytosol)
   Genes: scaffold4_size319973_190

5. Glycerol:NAD+ oxidoreductase, EC 1.1.1.1
   NAD + Glycerol <=> H+ + NADH + D-Glyceraldehyde  (cytosol)
   Genes: scaffold1_size448814_174 or scaffold4_size319973_185

6. butanal:NAD+ oxidoreductase (CoA-acylating), EC 1.2.1.10
   NAD + CoA + Butanal <=> H+ + NADH + Butyryl-CoA  (cytosol)
   Genes: scaffold4_size319973_190

7. ATP:propanoate phosphotransferase, EC 2.7.2.15, 2.7.2.1
   ATP + Propionate <=> ADP + Propionyl phosphate  (cytosol)
   Genes: scaffold5_size311984_32

8. Retinol:NAD+ oxidoreductase, EC 1.1.1.1
   NAD + Retinol <=> H+ + NADH + Retinal  (cytosol)
   Genes: scaffold1_size448814_174 or scaffold4_size319973_185

9. (R)-Mevalonate:NAD+ oxidoreductase, EC 1.1.1.1
   NADH + Mevaldate => NAD + Mevalonic acid  (cytosol)
   Genes: scaffold1_size448814_174 or scaffold4_size319973_185

10. Propane-1,3-diol:NAD+ 1-oxidoreductase, EC 1.1.1.1
   H+ + NADH + Propanal <=> NAD + Optal  (cytosol)
   Genes: scaffold1_size448814_174 or scaffold4_size319973_185

11. Phenylethylalcohol:NAD+ oxidoreductase, EC 1.1.1.1
   NAD + 2-phenylethanol <=> H+ + NADH + alpha-Tolualdehyde  (cytosol)
   Genes: scaffold1_size448814_174 or scaffold4_size319973_185

12. 4-Hydroxyphenylethanol:NAD+ oxidoreductase, EC 1.1.1.1
   NAD + Tyrosol <=> H+ + NADH + 4-Hydroxyphenylacetaldehyde  (cytosol)
   Genes: scaffold1_size448814_174 or scaffold4_size319973_185

13. rxn03282, EC 1.1.1.1
   NAD + 5beta-Cholestane-3alpha,7alpha,26-triol <=> H+ + NADH + 3alpha,7alpha-Dihydroxy-5beta-cholestan-26-al  (cytosol)
   Genes: scaffold1_size448814_174 or scaffold4_size319973_185

14. 3,4-Dihydroxyphenylethyleneglycol:NAD+ oxidoreductase, EC 1.1.1.1
   NAD + 3,4-Dihydroxyphenylethyleneglycol <=> H+ + NADH + 3,4-Dihydroxymandelaldehyde  (cytosol)
   Genes: scaffold1_size448814_174 or scaffold4_size319973_185

15. 3-Methylbutanol:NAD(P) oxidoreductase, EC 1.1.1.1
   NAD + Isoamyl alcohol <=> H+ + NADH + 3-Methylbutanal  (cytosol)
   Genes: scaffold1_size448814_174 or scaffold4_size319973_185

16. 1-hydroxymethylnaphthalene:NAD+ oxidoreductase, EC 1.1.1.1
   NAD + 1-Naphthalenemethanol <=> H+ + NADH + 1-Naphthaldehyde  (cytosol)
   Genes: scaffold1_size448814_174 or scaffold4_size319973_185

17. (2-naphthyl)methanol:NAD+ oxidoreductase, EC 1.1.1.1
   NAD + (2-Naphthyl)methanol <=> H+ + NADH + 2-Naphthaldehyde  (cytosol)
   Genes: scaffold1_size448814_174 or scaffold4_size319973_185

18. Trichloroethanol:NAD+ oxidoreductase, EC 1.1.1.1
   H+ + NADH + Chloral hydrate => H2O + NAD + Trichloroethanol  (cytosol)
   Genes: scaffold1_size448814_174 or scaffold4_size319973_185

19. alcophosphamide:NAD+ oxidoreductase, EC 1.1.1.1
   H+ + NADH + Aldophosphamide <=> NAD + Alcophosphamide  (cytosol)
   Genes: scaffold1_size448814_174 or scaffold4_size319973_185

20. 2-phenyl-1,3-propanediol monocarbamate:NAD+ oxidoreductase, EC 1.1.1.1
   NAD + 2-Phenyl-1,3-propanediol monocarbamate <=> H+ + NADH + 3-Carbamoyl-2-phenylpropionaldehyde  (cytosol)
   Genes: scaffold1_size448814_174 or scaffold4_size319973_185

21. 4-hydroxy-5-phenyltetrahydro-1,3-oxazin-2-one:NAD+ oxidoreductase, EC 1.1.1.1
   NAD + 4-Hydroxy-5-phenyltetrahydro-1,3-oxazin-2-one <=> H+ + NADH + 5-Phenyl-1,3-oxazinane-2,4-dione  (cytosol)
   Genes: scaffold1_size448814_174 or scaffold4_size319973_185

22. trans-3-Chloro-2-propene-1-ol:NAD+ oxidoreductase, EC 1.1.1.1
   NAD + trans-3-Chloro-2-propene-1-ol <=> H+ + NADH + 3-Chloroallyl aldehyde  (cytosol)
   Genes: scaffold1_size448814_174 or scaffold4_size319973_185

23. cis-3-Chloro-2-propene-1-ol:NAD+ oxidoreductase, EC 1.1.1.1
   NAD + cis-3-Chloro-2-propene-1-ol <=> H+ + NADH + cis-3-Chloroallyl aldehyde  (cytosol)
   Genes: scaffold1_size448814_174 or scaffold4_size319973_185

Subsystem: acetylene degradation